Biosynthesis of cofactors - Roseibium porphyridii (part 2 of 2)
KEGG pathway rpop01240
Organism: Roseibium porphyridii (Prokaryotes > Bacteria > Alphaproteobacteria > Roseibium)
Genes are placed on KEGG's reference pathway by orthology. The organism may not use every step.

Pimeloyl-ACP biosynthesis, BioC-BioH pathway, malonyl-ACP => pimeloyl-ACP (module M00572, partly present):
4. 3-Hydroxyglutaryl-[acp] methyl ester => Enoylglutaryl-[acp] methyl ester. 3-Hydroxyglutaryl-[acp] methyl ester <=> Enoylglutaryl-[acp] methyl ester + H2O (R10117, EC 4.2.1.59). Catalysed by 3-hydroxyacyl-[acyl-carrier-protein] dehydratase: fabZ (K1718_14560).
5. Enoylglutaryl-[acp] methyl ester => Glutaryl-[acp] methyl ester. Enoylglutaryl-[acp] methyl ester + NADPH + H+ <=> Glutaryl-[acp] methyl ester + NADP+ (R10118, EC 1.3.1.10). Catalysed by enoyl-[acyl-carrier protein] reductase I: fabI (K1718_01975), fabI (K1718_20575), fabI (K1718_22150).
6. Glutaryl-[acp] methyl ester => 3-Ketopimeloyl-[acp] methyl ester. Glutaryl-[acp] methyl ester + Malonyl-[acyl-carrier protein] <=> 3-Ketopimeloyl-[acp] methyl ester + CO2 + Acyl-carrier protein (R10119, EC 2.3.1.179, 2.3.1.41). Catalysed by 3-oxoacyl-[acyl-carrier-protein] synthase I: fabB; 3-oxoacyl-[acyl-carrier-protein] synthase II: fabF.
7. 3-Ketopimeloyl-[acp] methyl ester => 3-Hydroxypimeloyl-[acp] methyl ester. 3-Ketopimeloyl-[acp] methyl ester + NADPH + H+ <=> 3-Hydroxypimeloyl-[acp] methyl ester + NADP+ (R10120, EC 1.1.1.100). Catalysed by 3-oxoacyl-[acyl-carrier protein] reductase: K1718_10850, fabG, K1718_19260, K1718_25470.
8. 3-Hydroxypimeloyl-[acp] methyl ester => Enoylpimeloyl-[acp] methyl ester. 3-Hydroxypimeloyl-[acp] methyl ester <=> Enoylpimeloyl-[acp] methyl ester + H2O (R10121, EC 4.2.1.59). Catalysed by 3-hydroxyacyl-[acyl-carrier-protein] dehydratase: fabZ.
9. Enoylpimeloyl-[acp] methyl ester => Pimeloyl-[acyl-carrier protein] methyl ester. Enoylpimeloyl-[acp] methyl ester + NADPH + H+ <=> Pimeloyl-[acyl-carrier protein] methyl ester + NADP+ (R10122, EC 1.3.1.10). Catalysed by enoyl-[acyl-carrier protein] reductase I: fabI.
10. Pimeloyl-[acyl-carrier protein] methyl ester => Pimeloyl-[acyl-carrier protein]. Reaction R09725. No gene is listed for this step.

Tetrahydrofolate biosynthesis, mediated by ribA and trpF, GTP => THF (module M00840, partly present):
1. GTP => 2,5-Diamino-6-(5-phospho-D-ribosylamino)pyrimidin-4(3H)-one. Reaction R00425 (ribB), as in step 1 of module M00125.
2. 2,5-Diamino-6-(5-phospho-D-ribosylamino)pyrimidin-4(3H)-one => Dihydroneopterin phosphate. Reaction R11072. No gene is listed for this step.
3. Dihydroneopterin phosphate => 7,8-Dihydroneopterin. Reaction R04621. No gene is listed for this step.
4. 7,8-Dihydroneopterin => 6-(Hydroxymethyl)-7,8-dihydropterin. 7,8-Dihydroneopterin <=> Glycolaldehyde + 6-(Hydroxymethyl)-7,8-dihydropterin (R03504, EC 4.1.2.25). Catalysed by 7,8-dihydroneopterin aldolase/epimerase/oxygenase: K1718_27225.
5. 6-(Hydroxymethyl)-7,8-dihydropterin => 6-Hydroxymethyl-7,8-dihydropterin diphosphate. ATP + 6-(Hydroxymethyl)-7,8-dihydropterin <=> AMP + 6-Hydroxymethyl-7,8-dihydropterin diphosphate (R03503, EC 2.7.6.3). Catalysed by 2-amino-4-hydroxy-6-hydroxymethyldihydropteridine diphosphokinase: folK (K1718_03690).
6. From the product of step 4: 6-(Hydroxymethyl)-7,8-dihydropterin => Dihydropteroate. 6-(Hydroxymethyl)-7,8-dihydropterin + 4-Aminobenzoate <=> Dihydropteroate + H2O (R03066, EC 2.5.1.15). Catalysed by dihydropteroate synthase: folP (K1718_03685), K1718_27230.
7. From the product of step 5: 6-Hydroxymethyl-7,8-dihydropterin diphosphate => Dihydropteroate. 6-Hydroxymethyl-7,8-dihydropterin diphosphate + 4-Aminobenzoate <=> Diphosphate + Dihydropteroate (R03067, EC 2.5.1.15). Catalysed by dihydropteroate synthase: folP, K1718_27230.
8. Dihydropteroate => Dihydrofolate. ATP + Dihydropteroate + L-Glutamate <=> ADP + Orthophosphate + Dihydrofolate (R02237, EC 6.3.2.12, 6.3.2.17). Catalysed by dihydrofolate synthase / folylpolyglutamate synthase: K1718_01410.
9. Dihydrofolate <=> Tetrahydrofolate. Tetrahydrofolate + NAD+ <=> Dihydrofolate + NADH + H+ (R00936, EC 1.5.1.3). Catalysed by dihydrofolate reductase: K1718_10040. Alternatively: Tetrahydrofolate + NADP+ <=> Dihydrofolate + NADPH + H+ (R00939, EC 1.5.1.3). Catalysed by dihydrofolate reductase: K1718_10040.

Ubiquinone biosynthesis, O2-independent, prokaryotes, chorismate (+ polyprenyl-PP) => ubiquinol (module M00989, partly present):
1. Chorismate <=> 4-Hydroxybenzoate. Reaction R01302. No gene is listed for this step.
2. 4-Hydroxybenzoate + all-trans-Polyprenyl diphosphate => 4-Hydroxy-3-polyprenylbenzoate. all-trans-Polyprenyl diphosphate + 4-Hydroxybenzoate <=> 4-Hydroxy-3-polyprenylbenzoate + Diphosphate (R05000, EC 2.5.1.39). Catalysed by 4-hydroxybenzoate polyprenyltransferase: ubiA (K1718_22855).
3. 4-Hydroxy-3-polyprenylbenzoate => 2-Polyprenylphenol. 2-Polyprenylphenol + CO2 <=> 4-Hydroxy-3-polyprenylbenzoate (R04985, EC 4.1.1.98). Catalysed by 4-hydroxy-3-polyprenylbenzoate decarboxylase: K1718_25655.
4. 2-Polyprenylphenol => 2-Polyprenyl-6-hydroxyphenol. 2-Polyprenylphenol + Prephenate + Acceptor <=> 2-Polyprenyl-6-hydroxyphenol + Phenylpyruvate + CO2 + Reduced acceptor (R13439, EC 1.97.1.15). Catalysed by 2-(all-trans-polyprenyl)phenol 6-hydroxylase (prephenate) UbiU: K1718_25665; 2-(all-trans-polyprenyl)phenol 6-hydroxylase (prephenate) UbiV: K1718_25670.
5. 2-Polyprenyl-6-hydroxyphenol => 2-Polyprenyl-6-methoxyphenol. 2-Polyprenyl-6-hydroxyphenol + S-Adenosyl-L-methionine <=> 2-Polyprenyl-6-methoxyphenol + S-Adenosyl-L-homocysteine (R08769, EC 2.1.1.222). Catalysed by 2-polyprenyl-6-hydroxyphenyl methylase / 3-demethylubiquinone-9 3-methyltransferase: ubiG (K1718_04285).
6. 2-Polyprenyl-6-methoxyphenol => 2-Methoxy-6-all-trans-polyprenyl-1,4-benzoquinol. 2-Polyprenyl-6-methoxyphenol + Prephenate + Acceptor <=> 2-Methoxy-6-all-trans-polyprenyl-1,4-benzoquinol + Phenylpyruvate + CO2 + Reduced acceptor (R13440, EC 1.97.1.15). Catalysed by 2-(all-trans-polyprenyl)phenol 6-hydroxylase (prephenate) UbiU: K1718_25665; 2-(all-trans-polyprenyl)phenol 6-hydroxylase (prephenate) UbiV: K1718_25670.
7. 2-Methoxy-6-all-trans-polyprenyl-1,4-benzoquinol => 5-Methoxy-2-methyl-3-(all-trans-polyprenyl)benzene-1,4-diol. S-Adenosyl-L-methionine + 2-Methoxy-6-all-trans-polyprenyl-1,4-benzoquinol <=> S-Adenosyl-L-homocysteine + 5-Methoxy-2-methyl-3-(all-trans-polyprenyl)benzene-1,4-diol (R09737, EC 2.1.1.201). Catalysed by demethylmenaquinone methyltransferase / 2-methoxy-6-polyprenyl-1,4-benzoquinol methylase: ubiE (K1718_27105).
8. 5-Methoxy-2-methyl-3-(all-trans-polyprenyl)benzene-1,4-diol => 3-Demethylubiquinol. 5-Methoxy-2-methyl-3-(all-trans-polyprenyl)benzene-1,4-diol + Prephenate + Acceptor <=> 3-Demethylubiquinol + Phenylpyruvate + CO2 + Reduced acceptor (R13441, EC 1.97.1.15). Catalysed by 2-(all-trans-polyprenyl)phenol 6-hydroxylase (prephenate) UbiU: K1718_25665; 2-(all-trans-polyprenyl)phenol 6-hydroxylase (prephenate) UbiV: K1718_25670.
9. 3-Demethylubiquinol => Ubiquinol. S-Adenosyl-L-methionine + 3-Demethylubiquinol <=> S-Adenosyl-L-homocysteine + Ubiquinol (R12657, EC 2.1.1.64). Catalysed by 2-polyprenyl-6-hydroxyphenyl methylase / 3-demethylubiquinone-9 3-methyltransferase: ubiG.

De novo pyrimidine biosynthesis, glutamine (+ PRPP) => UMP (module M00051, partly present):
1. L-Glutamine => Carbamoyl phosphate. 2 ATP + L-Glutamine + HCO3- + H2O <=> 2 ADP + Orthophosphate + L-Glutamate + Carbamoyl phosphate (R00575, EC 6.3.5.5). Catalysed by carbamoyl-phosphate synthase large subunit: carB (K1718_09180); carbamoyl-phosphate synthase small subunit: carA (K1718_09195).
2. Carbamoyl phosphate => N-Carbamoyl-L-aspartate. Carbamoyl phosphate + L-Aspartate <=> Orthophosphate + N-Carbamoyl-L-aspartate (R01397, EC 2.1.3.2). Catalysed by aspartate carbamoyltransferase catalytic subunit: K1718_17530.
3. N-Carbamoyl-L-aspartate => (S)-Dihydroorotate. (S)-Dihydroorotate + H2O <=> N-Carbamoyl-L-aspartate (R01993, EC 3.5.2.3). Catalysed by dihydroorotase: K1718_17535, K1718_22270.
4. (S)-Dihydroorotate => Orotate. (S)-Dihydroorotate + Quinone <=> Orotate + Hydroquinone (R01868, EC 1.3.5.2). Catalysed by dihydroorotate dehydrogenase: K1718_21590.
5. Orotate + 5-Phospho-alpha-D-ribose 1-diphosphate => Orotidine 5'-phosphate. Orotidine 5'-phosphate + Diphosphate <=> Orotate + 5-Phospho-alpha-D-ribose 1-diphosphate (R01870, EC 2.4.2.10). Catalysed by orotate phosphoribosyltransferase: pyrE (K1718_18875).
6. Orotidine 5'-phosphate => UMP. Orotidine 5'-phosphate <=> UMP + CO2 (R00965, EC 4.1.1.23). Catalysed by orotidine-5'-phosphate decarboxylase: pyrF (K1718_01440).

Pyridoxal phosphate biosynthesis, erythrose-4P => pyridoxal-P (module M00124, partly present):
1. D-Erythrose 4-phosphate <=> 4-Phospho-D-erythronate. Reaction R01825. No gene is listed for this step.
2. 4-Phospho-D-erythronate <=> 2-Oxo-3-hydroxy-4-phosphobutanoate. Reaction R04210. No gene is listed for this step.
3. 2-Oxo-3-hydroxy-4-phosphobutanoate <=> O-Phospho-4-hydroxy-L-threonine. O-Phospho-4-hydroxy-L-threonine + 2-Oxoglutarate <=> 2-Oxo-3-hydroxy-4-phosphobutanoate + L-Glutamate (R05085, EC 2.6.1.52). Catalysed by phosphoserine aminotransferase: K1718_05305.
4. O-Phospho-4-hydroxy-L-threonine => 2-Amino-3-oxo-4-phosphonooxybutyrate. O-Phospho-4-hydroxy-L-threonine + NAD+ <=> 2-Amino-3-oxo-4-phosphonooxybutyrate + NADH + H+ (R05681, EC 1.1.1.262). Catalysed by 4-hydroxythreonine-4-phosphate dehydrogenase: pdxA (K1718_17890).
5. 2-Amino-3-oxo-4-phosphonooxybutyrate => 3-Amino-2-oxopropyl phosphate. 2-Amino-3-oxo-4-phosphonooxybutyrate <=> 3-Amino-2-oxopropyl phosphate + CO2 (R07406, EC 1.1.1.262). Catalysed by 4-hydroxythreonine-4-phosphate dehydrogenase: pdxA.
6. 3-Amino-2-oxopropyl phosphate => Pyridoxine phosphate. 3-Amino-2-oxopropyl phosphate + 1-Deoxy-D-xylulose 5-phosphate <=> Pyridoxine phosphate + Orthophosphate + 2 H2O (R05838, EC 2.6.99.2). Catalysed by pyridoxine 5-phosphate synthase: K1718_10285.
7. Pyridoxine phosphate => Pyridoxal phosphate. Pyridoxine phosphate + Oxygen <=> Hydrogen peroxide + Pyridoxal phosphate (R00278, EC 1.4.3.5). Catalysed by pyridoxamine 5'-phosphate oxidase: K1718_06365, pdxH (K1718_21800).

NAD biosynthesis, tryptophan => quinolinate => NAD (module M00912, partly present):
1. L-Tryptophan => L-Formylkynurenine. L-Tryptophan + Oxygen <=> L-Formylkynurenine (R00678, EC 1.13.11.11). Catalysed by tryptophan 2,3-dioxygenase: kynA (K1718_06860).
2. L-Formylkynurenine => L-Kynurenine. Reaction R01959. No gene is listed for this step.
3. L-Kynurenine => 3-Hydroxy-L-kynurenine. Reaction R01960. No gene is listed for this step.
4. 3-Hydroxy-L-kynurenine => 3-Hydroxyanthranilate. 3-Hydroxy-L-kynurenine + H2O <=> 3-Hydroxyanthranilate + L-Alanine (R02668, EC 3.7.1.3). Catalysed by kynureninase: kynU (K1718_06865).
5. 3-Hydroxyanthranilate => 2-Amino-3-carboxymuconate semialdehyde. Reaction R02665. No gene is listed for this step.
6. 2-Amino-3-carboxymuconate semialdehyde => Quinolinate. Quinolinate + H2O <=> 2-Amino-3-carboxymuconate semialdehyde (R04293). Non-enzymatic.
7. Quinolinate => Nicotinate D-ribonucleotide. Reaction R03348 (nadC), as in step 3 of module M00115.
8. Nicotinate D-ribonucleotide => Deamino-NAD+. Reaction R03005 (K1718_25380), as in step 4 of module M00115.
9. Deamino-NAD+ => NAD+. Reaction R00189 (K1718_18215), as in step 5 of module M00115.

Pantothenate biosynthesis, valine/L-aspartate => pantothenate (module M00119, partly present):
1. L-Valine <=> 3-Methyl-2-oxobutanoic acid. L-Valine + 2-Oxoglutarate <=> 3-Methyl-2-oxobutanoic acid + L-Glutamate (R01214, EC 2.6.1.42). Catalysed by branched-chain amino acid aminotransferase: K1718_08725, K1718_12375.
2. 3-Methyl-2-oxobutanoic acid => 2-Dehydropantoate. 5,10-Methylenetetrahydrofolate + 3-Methyl-2-oxobutanoic acid + H2O <=> Tetrahydrofolate + 2-Dehydropantoate (R01226, EC 2.1.2.11). Catalysed by 3-methyl-2-oxobutanoate hydroxymethyltransferase: panB (K1718_25890).
3. 2-Dehydropantoate => (R)-Pantoate. Reaction R02472. No gene is listed for this step.
4. New starting compound: L-Aspartate => beta-Alanine. Reaction R00489. No gene is listed for this step.
5. (R)-Pantoate + beta-Alanine => Pantothenate. ATP + (R)-Pantoate + beta-Alanine <=> AMP + Diphosphate + Pantothenate (R02473, EC 6.3.2.1). Catalysed by pantoate--beta-alanine ligase: panC (K1718_25895).

Thiamine biosynthesis, archaea, AIR (+ NAD+) => TMP/TPP (module M00896, partly present):
1. Glycine + NAD+ => ADP-5-ethyl-4-methylthiazole-2-carboxylate. Reaction R12026. No gene is listed for this step.
2. ADP-5-ethyl-4-methylthiazole-2-carboxylate => 2-(2-Carboxy-4-methylthiazol-5-yl)ethyl phosphate. Reaction R10711. No gene is listed for this step.
3. New starting compound: Aminoimidazole ribotide => 4-Amino-2-methyl-5-(phosphooxymethyl)pyrimidine. Reaction R03472. No gene is listed for this step.
4. 4-Amino-2-methyl-5-(phosphooxymethyl)pyrimidine => 4-Amino-5-hydroxymethyl-2-methylpyrimidine diphosphate. ATP + 4-Amino-2-methyl-5-(phosphooxymethyl)pyrimidine <=> ADP + 4-Amino-5-hydroxymethyl-2-methylpyrimidine diphosphate (R04509, EC 2.7.4.7). Catalysed by hydroxymethylpyrimidine/phosphomethylpyrimidine kinase: thiD (K1718_10835).
5. 4-Amino-5-hydroxymethyl-2-methylpyrimidine diphosphate + 2-(2-Carboxy-4-methylthiazol-5-yl)ethyl phosphate => Thiamin monophosphate. 4-Amino-5-hydroxymethyl-2-methylpyrimidine diphosphate + 2-(2-Carboxy-4-methylthiazol-5-yl)ethyl phosphate <=> Thiamin monophosphate + Diphosphate + CO2 (R10712, EC 2.5.1.3). Catalysed by thiamine-phosphate pyrophosphorylase: K1718_05145, K1718_17380.
6. Thiamin monophosphate => Thiamin diphosphate. ATP + Thiamin monophosphate <=> ADP + Thiamin diphosphate (R00617, EC 2.7.4.16). Catalysed by thiamine-monophosphate kinase: thiL (K1718_18735).

Further reactions:
* Demethylmenaquinol => Menaquinol. Demethylmenaquinol + S-Adenosyl-L-methionine <=> Menaquinol + S-Adenosyl-L-homocysteine (R09736, EC 2.1.1.163). Catalysed by demethylmenaquinone methyltransferase / 2-methoxy-6-polyprenyl-1,4-benzoquinol methylase: ubiE.
* 2-Polyprenyl-6-methoxyphenol => 2-Methoxy-6-all-trans-polyprenyl-1,4-benzoquinol. 2-Polyprenyl-6-methoxyphenol + Oxygen <=> 2-Methoxy-6-all-trans-polyprenyl-1,4-benzoquinol + H2O (R12658, EC 1.14.13.-). Catalysed by 2-octaprenyl-6-methoxyphenol hydroxylase: K1718_02495, K1718_15325.
* Coproporphyrin III => Fe-coproporphyrin III. Fe-coproporphyrin III + 2 H+ <=> Coproporphyrin III + Fe2+ (R11329, EC 4.99.1.9). Catalysed by protoporphyrin/coproporphyrin ferrochelatase: hemH.
* Glycine => Iminoglycine. Glycine + Oxygen <=> Iminoglycine + Hydrogen peroxide (R07463, EC 1.4.3.19). Catalysed by glycine oxidase: K1718_20190.
* Glycine => 5-Aminolevulinate. Succinyl-CoA + Glycine <=> 5-Aminolevulinate + CoA + CO2 (R00830, EC 2.3.1.37). Catalysed by 5-aminolevulinate synthase: hemA (K1718_05940), hemA (K1718_10500), hemA (K1718_25840).
* Sirohydrochlorin => Siroheme. Siroheme + 2 H+ <=> Fe2+ + Sirohydrochlorin (R02864, EC 4.99.1.4). Catalysed by uroporphyrin-III C-methyltransferase / precorrin-2 dehydrogenase / sirohydrochlorin ferrochelatase: cysG.
* D-Glucose 1-phosphate => UDP-glucose. UTP + D-Glucose 1-phosphate <=> Diphosphate + UDP-glucose (R00289, EC 2.7.7.9). Catalysed by UTP--glucose-1-phosphate uridylyltransferase: galU (K1718_15390).
* UDP-glucose => UDP-glucuronate. UDP-glucose + H2O + 2 NAD+ <=> UDP-glucuronate + 2 NADH + 2 H+ (R00286, EC 1.1.1.22). Catalysed by UDPglucose 6-dehydrogenase: K1718_21270.
* L-Gulonate => L-Gulono-1,4-lactone. L-Gulono-1,4-lactone + H2O <=> L-Gulonate (R02933, EC 3.1.1.17). Catalysed by gluconolactonase: K1718_06900, K1718_20955, K1718_25640.
* 3-Aminopropanal => beta-Alanine. 3-Aminopropanal + NAD+ + H2O <=> beta-Alanine + NADH + H+ (R00904, EC 1.2.1.3). Catalysed by aldehyde dehydrogenase (NAD+): K1718_11675, K1718_19265, K1718_21895.
* Siroheme => 12,18-Didecarboxysiroheme. Siroheme <=> 12,18-Didecarboxysiroheme + 2 CO2 (R12000, EC 4.1.1.111). Catalysed by siroheme decarboxylase: K1718_25750, K1718_25755, K1718_25760.
* Chorismate => 4-Amino-4-deoxychorismate. Chorismate + L-Glutamine <=> 4-Amino-4-deoxychorismate + L-Glutamate (R01716, EC 2.6.1.85). Catalysed by para-aminobenzoate synthetase / 4-amino-4-deoxychorismate lyase: pabB (K1718_24790).
* 4-Amino-4-deoxychorismate => 4-Aminobenzoate. 4-Amino-4-deoxychorismate <=> 4-Aminobenzoate + Pyruvate (R05553, EC 4.1.3.38). Catalysed by para-aminobenzoate synthetase / 4-amino-4-deoxychorismate lyase: pabB.
* Phylloquinone => Phylloquinol. Phylloquinone + NADH + H+ <=> Phylloquinol + NAD+ (R03816, EC 1.6.5.2). Catalysed by NAD(P)H dehydrogenase (quinone): K1718_12490.
* Heme => Heme O. Heme + H2O + trans,trans-Farnesyl diphosphate <=> Heme O + Diphosphate (R07411, EC 2.5.1.141). Catalysed by heme o synthase: K1718_22770.
* Heme O => Heme A. Heme O + H2O + 2 Acceptor <=> Heme A + 2 Reduced acceptor (R07412, EC 1.17.99.9). Catalysed by heme a synthase: K1718_18500.
* GTP => 7,8-Dihydroneopterin 3'-triphosphate. GTP + H2O <=> 7,8-Dihydroneopterin 3'-triphosphate + Formate (R00424, EC 3.5.4.16). Catalysed by GTP cyclohydrolase IA: folE (K1718_12990), folE (K1718_14130).
* 4-Methyl-5-(2-phosphooxyethyl)thiazole + 4-Amino-5-hydroxymethyl-2-methylpyrimidine diphosphate => Thiamin monophosphate. 4-Amino-5-hydroxymethyl-2-methylpyrimidine diphosphate + 4-Methyl-5-(2-phosphooxyethyl)thiazole <=> Diphosphate + Thiamin monophosphate (R03223, EC 2.5.1.3). Catalysed by thiamine-phosphate pyrophosphorylase: K1718_05145, K1718_17380.
* Menaquinone => Menaquinol. Menaquinone + H+ + NADH <=> Menaquinol + NAD+ (R02964, EC 1.6.5.2). Catalysed by NAD(P)H dehydrogenase (quinone): K1718_12490.
* NAD+ => NADP+. ATP + NAD+ <=> ADP + NADP+ (R00104, EC 2.7.1.23). Catalysed by NAD+ kinase: K1718_13060.
* Dihydrofolate <=> Folate. Dihydrofolate + NAD+ <=> Folate + NADH + H+ (R02235, EC 1.5.1.3). Catalysed by dihydrofolate reductase: K1718_10040.
* Folate => Tetrahydrofolate. Tetrahydrofolate + 2 NAD+ <=> Folate + 2 NADH + 2 H+ (R00937, EC 1.5.1.3). Catalysed by dihydrofolate reductase: K1718_10040.
* Tetrahydrofolate <=> THF-L-glutamate. ATP + Tetrahydrofolate + L-Glutamate <=> ADP + Orthophosphate + THF-L-glutamate (R00942, EC 6.3.2.17). Catalysed by dihydrofolate synthase / folylpolyglutamate synthase: K1718_01410.
* Folate => Tetrahydrofolate. Tetrahydrofolate + 2 NADP+ <=> Folate + 2 NADPH + 2 H+ (R00940, EC 1.5.1.3). Catalysed by dihydrofolate reductase: K1718_10040.
* Dihydrofolate <=> Folate. Dihydrofolate + NADP+ <=> Folate + NADPH + H+ (R02236, EC 1.5.1.3). Catalysed by dihydrofolate reductase: K1718_10040.
* UDP-glucuronate <=> UDP-D-galacturonate (R01385, EC 5.1.3.6). Catalysed by UDP-glucuronate 4-epimerase: K1718_20200.
* Thiamine => 5-(2-Hydroxyethyl)-4-methylthiazole + 4-Amino-5-hydroxymethyl-2-methylpyrimidine. Thiamine + H2O <=> 4-Amino-5-hydroxymethyl-2-methylpyrimidine + 5-(2-Hydroxyethyl)-4-methylthiazole + H+ (R02133, EC 3.5.99.2). Catalysed by thiaminase (transcriptional activator TenA): K1718_03925, tenA (K1718_15865).
* 4-Amino-5-hydroxymethyl-2-methylpyrimidine => 4-Amino-2-methyl-5-(phosphooxymethyl)pyrimidine. ATP + 4-Amino-5-hydroxymethyl-2-methylpyrimidine <=> ADP + 4-Amino-2-methyl-5-(phosphooxymethyl)pyrimidine (R03471, EC 2.7.1.49). Catalysed by hydroxymethylpyrimidine/phosphomethylpyrimidine kinase: thiD.
* 5-(2-Hydroxyethyl)-4-methylthiazole => 4-Methyl-5-(2-phosphooxyethyl)thiazole. ATP + 5-(2-Hydroxyethyl)-4-methylthiazole <=> ADP + 4-Methyl-5-(2-phosphooxyethyl)thiazole (R04448, EC 2.7.1.50). Catalysed by hydroxyethylthiazole kinase: K1718_10830.
* Enzyme N6-(dihydrolipoyl)lysine <=> Enzyme N6-(lipoyl)lysine. Enzyme N6-(dihydrolipoyl)lysine + NAD+ <=> Enzyme N6-(lipoyl)lysine + NADH + H+ (R07618, EC 1.8.1.4). Catalysed by dihydrolipoyl dehydrogenase: lpdA (K1718_14815), lpdA (K1718_26610).
* Pyridoxal <=> Pyridoxal phosphate. ATP + Pyridoxal <=> ADP + Pyridoxal phosphate (R00174, EC 2.7.1.35). Catalysed by pyridoxine kinase: pdxY (K1718_03605).
* L-Methionine => S-Adenosyl-L-methionine. Orthophosphate + Diphosphate + S-Adenosyl-L-methionine <=> ATP + L-Methionine + H2O (R00177, EC 2.5.1.6). Catalysed by S-adenosylmethionine synthetase: metK (K1718_26970).
* Cob(I)alamin => Cobamide coenzyme. ATP + Cob(I)alamin <=> Triphosphate + Cobamide coenzyme (R01492, EC 2.5.1.17). Catalysed by cob(I)alamin adenosyltransferase: K1718_02510; cob(I)alamin adenosyltransferase: cobO.
* Pyridoxine <=> Pyridoxine phosphate. ATP + Pyridoxine <=> ADP + Pyridoxine phosphate (R01909, EC 2.7.1.35). Catalysed by pyridoxine kinase: pdxY.
* 3-(4-Hydroxyphenyl)pyruvate => Homogentisate. 3-(4-Hydroxyphenyl)pyruvate + Oxygen <=> Homogentisate + CO2 (R02521, EC 1.13.11.27). Catalysed by 4-hydroxyphenylpyruvate dioxygenase: hppD (K1718_01635).
* L-Cysteine => [Enzyme]-S-sulfanylcysteine. [Enzyme]-cysteine + L-Cysteine <=> [Enzyme]-S-sulfanylcysteine + L-Alanine (R07460, EC 2.8.1.7). Catalysed by cysteine desulfurase: K1718_15900.
* Reduced FMN => Dimethylbenzimidazole. Reduced FMN + Oxygen <=> Dimethylbenzimidazole + D-Erythrose 4-phosphate + H2O (R09083, EC 1.13.11.79). Catalysed by 5,6-dimethylbenzimidazole synthase: bluB (K1718_08510).
* 7,8-Dihydrobiopterin => Tetrahydrobiopterin. Tetrahydrobiopterin + NADP+ <=> 7,8-Dihydrobiopterin + NADPH + H+ (R11765, EC 1.5.1.3). Catalysed by dihydrofolate reductase: K1718_10040.
* THF-polyglutamate <=> THF-polyglutamate. ATP + THF-polyglutamate(n) + L-Glutamate <=> ADP + Orthophosphate + THF-polyglutamate(n+1) (R04241, EC 6.3.2.17). Catalysed by dihydrofolate synthase / folylpolyglutamate synthase: K1718_01410.

Other genes on the map:
* K1718_25660: SCP2 sterol-binding domain-containing protein [K24843]

Modules complete in this genome:
* Adenine ribonucleotide biosynthesis, IMP => ADP,ATP (M00049)
* Pyrimidine ribonucleotide biosynthesis, UMP => UDP/UTP,CDP/CTP (M00052)
* C1-unit interconversion, prokaryotes (M00140)
* NAD biosynthesis, aspartate => quinolinate => NAD (M00115)
* Glutathione biosynthesis, glutamate => glutathione (M00118)
* Coenzyme A biosynthesis, pantothenate => CoA (M00120)
* Lipoic acid biosynthesis, plants and bacteria, octanoyl-ACP => dihydrolipoyl-E2/H (M00881)
* Molybdenum cofactor biosynthesis, GTP => molybdenum cofactor (M00880)
